# Chlorocyclohexane and chlorobenzene degradation - Corynebacterium glutamicum K051
KEGG pathway cgu00361
Organism: Corynebacterium glutamicum K051 (Prokaryotes > Bacteria > Actinomycetota > Corynebacterium)
Derived from the reference map by orthology, which does not show that the pathway is active here.
Class: Metabolism > Xenobiotics biodegradation and metabolism

Reactions
- 2-Chloromaleylacetate => 2-Maleylacetate. 2-Chloromaleylacetate + NADH <=> 2-Maleylacetate + NAD+ + Cl- (R05355, EC 1.3.1.32). Catalysed by maleylacetate reductase: TfdF (WA5_1112), TcbF (WA5_2952).
- Benzene-1,2,4-triol => 2-Maleylacetate. Benzene-1,2,4-triol + Oxygen <=> 2-Maleylacetate (R03891, EC 1.13.11.37). Catalysed by hydroxyquinol 1,2-dioxygenase: WA5_1113, CatA3 (WA5_2951).
- 2,5-Dichloro-4-oxohex-2-enedioate => 2-Chloro-3-oxoadipate. 2,5-Dichloro-4-oxohex-2-enedioate + 2 NADH + 2 H+ <=> 2-Chloro-3-oxoadipate + Hydrochloric acid + 2 NAD+ (R06848, EC 1.3.1.32). Catalysed by maleylacetate reductase: TfdF, TcbF.
- 4-Chlorocatechol => 3-Chloro-cis,cis-muconate. 4-Chlorocatechol + Oxygen <=> 3-Chloro-cis,cis-muconate (R04258, EC 1.13.11.1). Catalysed by catechol 1,2-dioxygenase: CatA (WA5_2319).
- 3-Chloro-cis,cis-muconate => Protoanemonin. 3-Chloro-cis,cis-muconate <=> Protoanemonin + Hydrochloric acid + CO2 (R05390, EC 5.5.1.1). Catalysed by muconate cycloisomerase: CatB (WA5_2318).
- 4-Chlorocatechol => 5-Chloro-2-hydroxymuconic semialdehyde. 4-Chlorocatechol + Oxygen <=> 5-Chloro-2-hydroxymuconic semialdehyde (R05406, EC 1.13.11.2). Catalysed by catechol 2,3-dioxygenase: WA5_2007.
- Tetrachlorocatechol => Tetrachloro-cis,cis-muconate. Tetrachlorocatechol + Oxygen <=> Tetrachloro-cis,cis-muconate (R09134, EC 1.13.11.1). Catalysed by catechol 1,2-dioxygenase: CatA.
- 2,3,5-Trichloromaleylacetate => 2,4-Dichloro-3-oxoadipate. 2,3,5-Trichloromaleylacetate + 2 NADH + 2 H+ <=> 2,4-Dichloro-3-oxoadipate + 2 NAD+ + Hydrochloric acid (R09137, EC 1.3.1.32). Catalysed by maleylacetate reductase: TfdF, TcbF.
- 2,3,5-Trichloromaleylacetate => 2,4-Dichloro-3-oxoadipate. 2,3,5-Trichloromaleylacetate + 2 NADPH + 2 H+ <=> 2,4-Dichloro-3-oxoadipate + 2 NADP+ + Hydrochloric acid (R09138, EC 1.3.1.32). Catalysed by maleylacetate reductase: TfdF, TcbF.
